One subsystem of AGORA2 Salmonella enterica subsp enterica serovar Typhimurium str STm9, a genome-scale metabolic model of Salmonella enterica subsp enterica serovar Typhimurium str STm9, version 2.01: 6 reactions and 15 genes.

- H+ + Oxaloacetate -> CO2 + Pyruvate in the cytosol. Oxaloacetate Decarboxylase (EC 1.1.1.38, 1.1.1.40, 4.1.1.-, 4.1.1.3), encoded by (B577_RS43245 or B577_RS31510) or (B577_RS37020 or B577_RS39860).
- ATP + H+ + Propionate -> Propinol adenylate + Diphosphate in the cytosol. Propanoate:CoA ligase (AMP-forming) irreversible, encoded by B577_RS32180 or WP_000083882.1.
- Propinol adenylate + CoA <-> AMP + H+ + Propanoyl-CoA in the cytosol. Propinol Adenylate:Coa Ligase (AMP-Forming) Ec:6.2.1.17 Ec:6.2.1.1, encoded by WP_000083882.1 or B577_RS32180.
- ATP + D-glycerate -> 3-Phospho-D-glycerate + ADP + H+ in the cytosol. ATP:(R)-Glycerate 3-Phosphotransferase Ec:2.7.1.31, encoded by (WP_000706331.1 or B577_RS44310 or B577_RS41550 or WP_001520562.1 or WP_000706479.1 or B577_RS36035) or (B577_RS30655 or B577_RS37645).
- Isocitrate + NADP+ <-> oxalatosuccinate(3-) + H+ + NADPH in the cytosol. Isocitrate:NADP+ Oxidoreductase (Decarboxylating) Ec:1.1.1.42, encoded by B577_RS29640.
- oxalatosuccinate(3-) + H+ -> 2-Oxoglutarate + CO2 in the cytosol. Oxalosuccinate:NADP+ Oxidoreductase (Decarboxylating) Ec:1.1.1.42, encoded by B577_RS29640.

Subsystem: Unassigned